# De Novo Triacylglycerol Biosynthesis TG(8:0/16:0/10:0) (SMP0139470)

Organism: Mus musculus
Category: Metabolite Pathway / Metabolic

## Description
A triglyceride (TG, triacylglycerol, TAG, or triacylglyceride) is an ester derived from glycerol and three fatty acids. Triglycerides are the main constituents of body fat in humans and other animals, as well as vegetable fat. They are also present in the blood to enable the bidirectional transference of adipose fat and blood glucose from the liver, and are a major component of human skin oils. (Wikipedia) De novo biosynthesis of triglycerides is also known as the phosphatidic acid pathway, and it is mainly associated with the liver and adipose tissue. All membrane-localized enzymes are coloured dark green in the image. First, dihydroxyacetone phosphate (or glycerone phosphate) from glycolysis is used by the cytosolic enzyme glycerol-3-phosphate dehydrogenase [NAD(+)] to synthesize sn-glycerol 3-phosphate. Second, the mitochondrial outer membrane enzyme glycerol-3-phosphate acyltransferase esterifies an acyl-group to the sn-1 position of sn-glycerol 3-phosphate to form 1-acyl-sn-glycerol 3-phosphate (lysophosphatidic acid or LPA). The next three steps are localized to the endoplasmic reticulum membrane. The enzyme 1-acyl-sn-glycerol-3-phosphate acyltransferase converts LPA into phosphatidic acid (1,2-diacyl-sn-glycerol 3-phosphate) by esterifying an acyl-group to the sn-2 position of the glycerol backbone. Next, magnesium-dependent phosphatidate phosphatase catalyzes the conversion of phosphatidic acid into diacylglycerol. Last, the enzyme diacylglycerol O-acyltransferase synthesizes triacylglycerol from diacylglycerol and a fatty acyl-CoA.

## Proteins
Glycerol-3-phosphate dehydrogenase [NAD(+)], cytoplasmic (Gpd1, P13707); Glycerol-3-phosphate dehydrogenase [NAD(+)], cytoplasmic (Gpd1, Q5DTS5); Glycerol-3-phosphate acyltransferase; 1-acyl-sn-glycerol-3-phosphate acyltransferase

## Genes in the diagram
Gpam, Agpat1, Lpin1, Dgat1

## Metabolites
Coenzyme A; Decanoyl-CoA; DG(8:0/16:0/0:0); Dihydroxyacetone phosphate; Glycerol 3-phosphate; Hydrogen Ion; LysoPA(8:0/0:0); NAD; NADH; Octanoyl-CoA; PA(8:0/16:0); Phosphate; TG(8:0/16:0/10:0); Water

## Reactions among these elements
1. PA(8:0/16:0) + Water => DG(8:0/16:0/0:0) + Phosphate; catalyst: Phosphatidate phosphatase (Lpin1)
2. DG(8:0/16:0/0:0) + Decanoyl-CoA => TG(8:0/16:0/10:0) + Coenzyme A; catalyst: Diacylglycerol O-acyltransferase
3. Dihydroxyacetone phosphate + NADH => Glycerol 3-phosphate + NAD; catalyst: Glycerol-3-phosphate dehydrogenase [NAD(+)], cytoplasmic (Gpd1)
4. Octanoyl-CoA + Glycerol 3-phosphate => Coenzyme A + LysoPA(8:0/0:0); catalyst: Glycerol-3-phosphate acyltransferase (Gpam)

## References
PMID 3027100, PMID 3755721, PMID 3015943, PMID 1721057, PMID 16682971, PMID 16141072, PMID 9299423, PMID 14656967, PMID 15367102, PMID 11792863, PMID 11138012, PMID 9789033